ecoli (jotech/gapseq): ubiquinol-8 biosynthesis (eukaryotic)
Organism: an organism or community that the file does not name
15 reactions and 4 genes.

1. chorismate pyruvate-lyase (4-hydroxybenzoate-forming) (rxn00966_c0), EC 4.1.3.40
   Chorismate → Pyruvate + 4-Hydroxybenzoate  (cytosol)
   Genes: NP_418463.4

2. all-trans-octaprenyl-diphosphate:4-hydroxybenzoate 3-octaprenyltransferase (rxn03893_c0), EC 2.5.1.39
   4-Hydroxybenzoate + Farnesylfarnesylgeraniol → PPi + H+ + 3-Octaprenyl-4-hydroxybenzoate  (cytosol)
   Genes: NP_418464.1

3. rxn03894 (rxn03894_c0), EC 2.5.1.39
   4-Hydroxybenzoate + all-trans-Hexaprenyl diphosphate → PPi + H+ + 3-Hexaprenyl-4-hydroxybenzoate  (cytosol)
   Genes: NP_418464.1

4. solanesyl-diphosphate:4-hydroxybenzoate nonaprenyltransferase (rxn05034_c0), EC 2.5.1.39
   4-Hydroxybenzoate + Solanesyl diphosphate → PPi + H+ + Nonaprenyl-4-hydroxybenzoate  (cytosol)
   Genes: NP_418464.1

5. S-adenosyl-L-methionine:3-hexaprenyl-4,5-dihydroxylate O-methyltransferase (rxn03224_c0), EC 2.1.1.114
   S-Adenosyl-L-methionine + 3-Hexaprenyl-4,5-dihydroxybenzoate ⇌ H+ + S-Adenosyl-homocysteine + 3-Hexaprenyl-4-hydroxy-5-methoxybenzoate  (cytosol)
   Genes: NP_416735.1

6. S-adenosyl-L-methionine:2-nonaprenyl-3-methyl-5-hydroxy-6-methoxy-1,4-benzoquinone 3-O-methyltransferase (rxn05003_c0), EC 2.1.1.64
   S-Adenosyl-L-methionine + 3-Demethylubiquinone-9 ⇌ S-Adenosyl-homocysteine + Ubiquinone-9  (cytosol)
   Genes: NP_416735.1

7. 5-demethylubiquinone-8 methyltransferase (rxn08353_c0), EC 2.1.1.64
   S-Adenosyl-L-methionine + 2-Octaprenyl-3-methyl-5-hydroxy-6-methoxy-1,4-benzoquinol ⇌ H+ + S-Adenosyl-homocysteine + Ubiquinol-8  (cytosol)
   Genes: NP_416735.1

8. 3-demethylubiquinone-9 3-o-methyltransferase (rxn11946_c0), EC 2.1.1.64
   S-Adenosyl-L-methionine + 2-Octaprenyl-3-methyl-5-hydroxy-6-methoxy-1,4-benzoquinone ⇌ H+ + S-Adenosyl-homocysteine + Ubiquinone-8  (cytosol)
   Genes: NP_416735.1

9. S-adenosyl-L-methionine:2-hexaprenyl-3-methyl-5-hydroxy-6-methoxy-1,4-benzoquinone 3-O-methyltransferase (rxn13186_c0), EC 2.1.1.114
   S-Adenosyl-L-methionine + 2-Hexaprenyl-3-methyl-5-hydroxy-6-methoxy-1,4-benzoquinone ⇌ S-Adenosyl-homocysteine + Ubiquinone-6  (cytosol)
   Genes: NP_416735.1

10. S-adenosyl-L-methionine:3-Polyprenyl-4,5-dihydroxylate5-O-methyltransferase (rxn14042_c0), EC 2.1.1.114
   S-Adenosyl-L-methionine + 3-Polyprenyl-4,5-dihydroxybenzoate ⇌ H+ + S-Adenosyl-homocysteine + 3-Polyprenyl-4-hydroxy-5-methoxybenzoate  (cytosol)
   Genes: NP_416735.1

11. R08781 (rxn15785_c0), EC 2.1.1.64
   S-Adenosyl-L-methionine + 2-Polyprenyl-3-methyl-5-hydroxy-6-methoxy-1,4-benzoquinone ⇌ H+ + S-Adenosyl-homocysteine + Q  (cytosol)
   Genes: NP_416735.1

12. rxn03391 (rxn03391_c0), EC 2.1.1.201
   S-Adenosyl-L-methionine + 2-Hexaprenyl-6-methoxy-1,4-benzoquinone → H+ + S-Adenosyl-homocysteine + 2-Hexaprenyl-3-methyl-6-methoxy-1,4-benzoquinone  (cytosol)
   Genes: YP_026269.1

13. rxn03397_c0, EC 2.1.1.201
   S-Adenosyl-L-methionine + 2-Octaprenyl-6-methoxy-1,4-benzoquinone → H+ + S-Adenosyl-homocysteine + 2-Octaprenyl-3-methyl-6-methoxy-1,4-benzoquinone  (cytosol)
   Genes: YP_026269.1

14. 2-Octaprenyl-6-methoxy-benzoquinol methylase (rxn09039_c0), EC 2.1.1.201
   S-Adenosyl-L-methionine + 2-Octaprenyl-6-methoxy-1,4-benzoquinol → H+ + S-Adenosyl-homocysteine + 2-Octaprenyl3-methyl-6-methoxy- 1,4-benzoquinol  (cytosol)
   Genes: YP_026269.1

15. R08774 (rxn15783_c0), EC 2.1.1.201
   S-Adenosyl-L-methionine + 2-Polyprenyl-6-methoxy-1,4-benzoquinone → H+ + S-Adenosyl-homocysteine + 2-Polyprenyl-3-methyl-6-methoxy-1,4-benzoquinone  (cytosol)
   Genes: YP_026269.1

Genes: NP_418463.4, NP_416735.1, YP_026269.1, NP_418464.1